Pathway: Valine, leucine and isoleucine biosynthesis - Pseudomonas aeruginosa LES431
KEGG pathway pael00290
Organism: Pseudomonas aeruginosa LES431 (Prokaryotes > Bacteria > other Gammaproteobacteria > Pseudomonas)
Derived from the reference map by orthology, which does not show that the pathway is active here.
Class: Metabolism > Amino acid metabolism

Valine/isoleucine biosynthesis, pyruvate => valine / 2-oxobutanoate => isoleucine (module M00019, complete in this genome):
Step 1: Pyruvate => (S)-2-Acetolactate. (S)-2-Acetolactate + CO2 <=> 2 Pyruvate (R00226, EC 2.2.1.6). Catalysed by acetolactate synthase I/II/III large subunit: T223_03855, T223_16790, T223_20415, T223_25995; acetolactate synthase I/III small subunit: T223_25990.
Step 2: (S)-2-Acetolactate <=> 3-Hydroxy-3-methyl-2-oxobutanoic acid (R05071, EC 1.1.1.86). Catalysed by ketol-acid reductoisomerase: T223_25985.
Step 3: 3-Hydroxy-3-methyl-2-oxobutanoic acid <=> (R)-2,3-Dihydroxy-3-methylbutanoate. (R)-2,3-Dihydroxy-3-methylbutanoate + NADP+ <=> 3-Hydroxy-3-methyl-2-oxobutanoic acid + NADPH + H+ (R04440, EC 1.1.1.86). Catalysed by ketol-acid reductoisomerase: T223_25985.
* Alternative to steps 2-3: (S)-2-Acetolactate => (R)-2,3-Dihydroxy-3-methylbutanoate. (R)-2,3-Dihydroxy-3-methylbutanoate + NADP+ <=> (S)-2-Acetolactate + NADPH + H+ (R04439, EC 1.1.1.86). Catalysed by ketol-acid reductoisomerase: T223_25985.
Step 4: (R)-2,3-Dihydroxy-3-methylbutanoate => 3-Methyl-2-oxobutanoic acid. (R)-2,3-Dihydroxy-3-methylbutanoate <=> 3-Methyl-2-oxobutanoic acid + H2O (R04441, EC 4.2.1.9). Catalysed by dihydroxy-acid dehydratase: T223_01780.
Step 5: 3-Methyl-2-oxobutanoic acid => L-Valine. L-Valine + 2-Oxoglutarate <=> 3-Methyl-2-oxobutanoic acid + L-Glutamate (R01214, EC 2.6.1.42). Catalysed by branched-chain amino acid aminotransferase: T223_27645.
Step 6: New starting compound: 2-Oxobutanoate => (S)-2-Aceto-2-hydroxybutanoate. Pyruvate + 2-Oxobutanoate <=> (S)-2-Aceto-2-hydroxybutanoate + CO2 (R08648, EC 2.2.1.6). Catalysed by acetolactate synthase I/II/III large subunit: T223_03855, T223_16790, T223_20415, T223_25995; acetolactate synthase I/III small subunit: T223_25990.
Step 7: (S)-2-Aceto-2-hydroxybutanoate <=> (R)-3-Hydroxy-3-methyl-2-oxopentanoate (R05069, EC 1.1.1.86). Catalysed by ketol-acid reductoisomerase: T223_25985.
Step 8: (R)-3-Hydroxy-3-methyl-2-oxopentanoate <=> (R)-2,3-Dihydroxy-3-methylpentanoate. (R)-2,3-Dihydroxy-3-methylpentanoate + NADP+ <=> (R)-3-Hydroxy-3-methyl-2-oxopentanoate + NADPH + H+ (R05068, EC 1.1.1.86). Catalysed by ketol-acid reductoisomerase: T223_25985.
Step 9: (R)-2,3-Dihydroxy-3-methylpentanoate => (S)-3-Methyl-2-oxopentanoic acid. (R)-2,3-Dihydroxy-3-methylpentanoate <=> (S)-3-Methyl-2-oxopentanoic acid + H2O (R05070, EC 4.2.1.9). Catalysed by dihydroxy-acid dehydratase: T223_01780.
Step 10: (S)-3-Methyl-2-oxopentanoic acid => L-Isoleucine. L-Isoleucine + 2-Oxoglutarate <=> (S)-3-Methyl-2-oxopentanoic acid + L-Glutamate (R02199, EC 2.6.1.42). Catalysed by branched-chain amino acid aminotransferase: T223_27645.

Leucine biosynthesis, 2-oxoisovalerate => 2-oxoisocaproate (module M00432, complete in this genome):
Step 1: 3-Methyl-2-oxobutanoic acid + Acetyl-CoA => alpha-Isopropylmalate. alpha-Isopropylmalate + CoA <=> Acetyl-CoA + 3-Methyl-2-oxobutanoic acid + H2O (R01213, EC 2.3.3.13). Catalysed by 2-isopropylmalate synthase: T223_05815.
Step 2: alpha-Isopropylmalate <=> (2R,3S)-3-Isopropylmalate. alpha-Isopropylmalate <=> 2-Isopropylmaleate + H2O (R03968, EC 4.2.1.33). Catalysed by 3-isopropylmalate/(R)-2-methylmalate dehydratase large subunit: T223_09775; 3-isopropylmalate/(R)-2-methylmalate dehydratase small subunit: T223_09780. Then: (2R,3S)-3-Isopropylmalate <=> 2-Isopropylmaleate + H2O (R04001, EC 4.2.1.33). Catalysed by 3-isopropylmalate/(R)-2-methylmalate dehydratase large subunit: T223_09775; 3-isopropylmalate/(R)-2-methylmalate dehydratase small subunit: T223_09780.
Step 3: (2R,3S)-3-Isopropylmalate => 4-Methyl-2-oxopentanoate. (2R,3S)-3-Isopropylmalate + NAD+ <=> (2S)-2-Isopropyl-3-oxosuccinate + NADH + H+ (R04426, EC 1.1.1.85). Catalysed by 3-isopropylmalate dehydrogenase: T223_09790. Then: 4-Methyl-2-oxopentanoate + CO2 <=> (2S)-2-Isopropyl-3-oxosuccinate (R01652). Non-enzymatic.

Isoleucine biosynthesis, pyruvate => 2-oxobutanoate (module M00535, partly present):
Step 1: Pyruvate => (R)-2-Methylmalate. Reaction R07399. No gene is listed for this step.
Step 2: (R)-2-Methylmalate => 2-Methylmaleate. (R)-2-Methylmalate <=> 2-Methylmaleate + H2O (R03896, EC 4.2.1.35). Catalysed by 3-isopropylmalate/(R)-2-methylmalate dehydratase large subunit: T223_09775; 3-isopropylmalate/(R)-2-methylmalate dehydratase small subunit: T223_09780.
Step 3: 2-Methylmaleate => D-erythro-3-Methylmalate. 2-Methylmaleate + H2O <=> D-erythro-3-Methylmalate (R03898, EC 4.2.1.35). Catalysed by 3-isopropylmalate/(R)-2-methylmalate dehydratase large subunit: T223_09775; 3-isopropylmalate/(R)-2-methylmalate dehydratase small subunit: T223_09780.
Step 4: D-erythro-3-Methylmalate => 2-Oxobutanoate. 2-Oxobutanoate + CO2 + NADH + H+ <=> D-erythro-3-Methylmalate + NAD+ (R00994, EC 1.1.1.85). Catalysed by 3-isopropylmalate dehydrogenase: T223_09790.

Further reactions:
* L-Threonine => 2-Oxobutanoate. L-Threonine <=> 2-Oxobutanoate + Ammonia (R00996, EC 4.3.1.19). Catalysed by threonine dehydratase: T223_01665, T223_19725, T223_22825.
* 3-Methyl-2-oxobutanoic acid <=> L-Valine. L-Valine + Pyruvate <=> 3-Methyl-2-oxobutanoic acid + L-Alanine (R01215, EC 2.6.1.66). Catalysed by alanine-synthesizing transaminase: T223_11285.
* 3-Methyl-2-oxobutanoic acid => L-Valine. L-Valine + H2O + NAD+ <=> 3-Methyl-2-oxobutanoic acid + Ammonia + NADH + H+ (R01434, EC 1.4.1.9). Catalysed by leucine dehydrogenase: T223_08210.
* (S)-3-Methyl-2-oxopentanoic acid => L-Isoleucine. L-Isoleucine + NAD+ + H2O <=> (S)-3-Methyl-2-oxopentanoic acid + Ammonia + NADH + H+ (R02196, EC 1.4.1.9). Catalysed by leucine dehydrogenase: T223_08210.
* L-Leucine <=> 4-Methyl-2-oxopentanoate. L-Leucine + H2O + NAD+ <=> 4-Methyl-2-oxopentanoate + Ammonia + NADH + H+ (R01088, EC 1.4.1.9). Catalysed by leucine dehydrogenase: T223_08210.
* L-Leucine <=> 4-Methyl-2-oxopentanoate. L-Leucine + 2-Oxoglutarate <=> 4-Methyl-2-oxopentanoate + L-Glutamate (R01090, EC 2.6.1.42). Catalysed by branched-chain amino acid aminotransferase: T223_27645.

Modules complete in this genome:
* Valine/isoleucine biosynthesis, pyruvate => valine / 2-oxobutanoate => isoleucine (M00019)
* Isoleucine biosynthesis, threonine => 2-oxobutanoate => isoleucine (M00570)
* Leucine biosynthesis, 2-oxoisovalerate => 2-oxoisocaproate (M00432)
